One subsystem of 1262924.0 (lanl/friendlyNets), a genome-scale metabolic model of Prevotella sp. CAG:279: 6 reactions and 1 gene.
The model file names no subsystems; reactions are grouped by the subsystem or pathway that their identifiers have in BiGG, VMH, KEGG or MetaCyc, so a group may be only a fragment of its pathway.

reaction | equation | compartment | EC | gene rule | PMID
Biotin:CoA ligase (AMP-forming) | BIOT + ATP => PPi + Biotinyl-5-AMP | cytosol | 6.2.1.11, 6.3.4.10, 6.3.4.11 | CDE41866.1 | -
Biotinyl-5'-AMP:apo-[carboxylase] ligase (AMP-forming) | Biotinyl-5-AMP + Apo-[carboxylase] <=> Holo-[carboxylase] + AMP + H+ | cytosol | 6.3.4.10, 6.3.4.11, 6.3.4.15 | CDE41866.1 | -
pimelyl-[acyl-carrier protein] methyl ester hydrolase | H2O + O-[S-(6-methoxycarbonylhexanoyl)pantetheine-4'-phosphoryl]-L-serine(1-) residue => Methanol + 7-Hydroxy-7-oxoheptanoyl-[acyl-carrier protein] | cytosol | 3.1.1.85 | - | -
RXN-11484 | L-Alanine + H+ + 7-Hydroxy-7-oxoheptanoyl-[acyl-carrier protein] => CO2 + 8-Amino-7-oxononanoate + ACP | cytosol | 2.3.1.47 | - | -
S-Adenosyl-L-methionine:8-amino-7-oxononanoate aminotransferase | 8-Amino-7-oxononanoate + S-Adenosyl-L-methionine => 7-8-Diaminononanoate + S-Adenosyl-4-methylthio-2-oxobutanoate | cytosol | 2.6.1.62 | - | -
7,8-Diaminononanoate:carbon-dioxide cyclo-ligase | ATP + CO2 + 7-8-Diaminononanoate => ADP + Phosphate + 3 H+ + Dethiobiotin | cytosol | 6.3.3.3 | - | -

Subsystem: Biotin metabolism